One subsystem of 256466.0 (lanl/friendlyNets), a genome-scale metabolic model of Pseudomonas japonica: 5 reactions and 4 genes.
The model file names no subsystems; reactions are grouped by the subsystem or pathway that their identifiers have in BiGG, VMH, KEGG or MetaCyc, so a group may be only a fragment of its pathway.

- H2O + D-fructose-1,6-bisphosphate => D-fructose-6-phosphate + Phosphate in the cytosol. D-Fructose-1,6-bisphosphate 1-phosphohydrolase (EC 3.1.3.11), encoded by SNS00497.1.
- D-fructose-1,6-bisphosphate <=> Glycerone-phosphate + Glyceraldehyde3-phosphate in the cytosol. D-fructose-1,6-bisphosphate D-glyceraldehyde-3-phosphate-lyase (glycerone-phosphate-forming) (EC 4.1.2.13), encoded by SNR98997.1.
- S-(Hydroxymethyl)glutathione + NAD <=> S-Formylglutathione + NADH + H+ in the cytosol. S-(hydroxymethyl)glutathione dehydrogenase (EC 1.-.-.-, 1.1.1.284), encoded by SNS54618.1.
- H2O + S-Formylglutathione <=> GSH + Formate + H+ in the cytosol. S-Formylglutathione hydrolase (EC 3.1.2.12), encoded by SNS54641.1.
- GSH + Formaldehyde <=> S-(Hydroxymethyl)glutathione in the cytosol. S-(hydroxymethyl)glutathione synthase (EC 4.4.1.22), no gene assigned.

Subsystem: Methane metabolism